AGORA2 Streptococcus mutans 4VF1: Purine catabolism
Organism: Streptococcus mutans 4VF1
13 reactions and 15 genes.

1. 5aizc decarboxylase (5AIZCDC), EC 4.1.1.21
   5-amino-1-(5-phospho-D-ribosyl)imidazole-4-carboxylate + proton -> 5-amino-1-(5-phospho-D-ribosyl)imidazole + Carbon dioxide  (cytosol)
   Genes: (SMU36_RS06135 and SMU36_RS06140) or SMU36_RS06140 or SMU36_RS06135
   MetaNetX MNXR81638

2. 5-Hydroxyisourate amidohydrolase (5HISAH)
   5-Hydroxyisourate + Water <-> 5-Hydroxy-2-oxo-4-ureido-2,5-dihydro-1H-imidazole-5-carboxylate + proton  (cytosol)
   Genes: SMU36_RS00275 or WP_002269340.1

3. Adenosine Deaminase (ADA), EC 3.5.4.4
   Adenosine + Water + proton -> Inosine + Ammonium  (cytosol)
   Genes: SMU36_RS06270 or WP_002275813.1
   Rhea 24411; KEGG R01560; MetaNetX MNXR95432

4. Purine-Nucleoside Phosphorylase (Inosine) (PUNP5), EC 2.4.2.1, 2.4.2.15
   Inosine + hydrogenphosphate <-> Hypoxanthine + alpha-D-Ribose 1-phosphate  (cytosol)
   Genes: (SMU36_RS07590 or SMU36_RS07580) or (WP_002275683.1 or WP_032528412.1 or WP_002265629.1)
   Rhea 27649; KEGG R01863; MetaNetX MNXR103347

5. Purine-Nucleoside Phosphorylase (Deoxyinosine) (PUNP6), EC 2.4.2.1, 2.4.2.4
   Deoxyinosine + hydrogenphosphate <-> 2-Deoxy-D-ribose 1-phosphate + Hypoxanthine  (cytosol)
   Genes: (SMU36_RS07590 or SMU36_RS07580) or (WP_002275683.1 or WP_032528412.1 or WP_002265629.1)
   Rhea 27753; KEGG R02748; MetaNetX MNXR103348

6. Purine-Nucleoside Phosphorylase (Deoxyadenosine) (PUNP2), EC 2.4.2.1
   2-deoxyadenosine + hydrogenphosphate <-> 2-Deoxy-D-ribose 1-phosphate + Adenine  (cytosol)
   Genes: (SMU36_RS07580 or SMU36_RS07590) or (WP_002275683.1 or WP_002265629.1 or WP_032528412.1)
   Rhea 27745; KEGG R02557; MetaNetX MNXR103344

7. Purine-Nucleoside Phosphorylase (Deoxyguanosine) (PUNP4), EC 2.4.2.1, 2.4.2.4
   Deoxyguanosine + hydrogenphosphate <-> 2-Deoxy-D-ribose 1-phosphate + Guanine  (cytosol)
   Genes: (SMU36_RS07590 or SMU36_RS07580) or (WP_002275683.1 or WP_002265629.1 or WP_032528412.1)
   Rhea 27741; KEGG R01969; MetaNetX MNXR103346

8. Guanine Deaminase (GUAD), EC 3.5.4.3
   Guanine + Water + proton -> Ammonium + Xanthine  (cytosol)
   Genes: WP_002275813.1 or SMU36_RS06270
   Rhea 14668; KEGG R01676; MetaNetX MNXR100464

9. Xanthine phosphoribosyltransferase, reversible (XPPTr), EC 2.4.2.22, 2.4.2.8
   Diphosphate + Xanthosine 5-phosphate <-> 5-Phospho-alpha-D-ribose 1-diphosphate + Xanthine  (cytosol)
   Genes: SMU36_RS08155
   MetaNetX MNXR70076

10. Purine-Nucleoside Phosphorylase (Guanosine) (PUNP3), EC 2.4.2.1, 2.4.2.15
   Guanosine + hydrogenphosphate <-> Guanine + alpha-D-Ribose 1-phosphate  (cytosol)
   Genes: (SMU36_RS07590 or SMU36_RS07580) or (WP_002275683.1 or WP_002265629.1 or WP_032528412.1)
   Rhea 13236; KEGG R02147; MetaNetX MNXR103345

11. Purine nucleoside:orthophosphate ribosyltransferase (PNSDOPRT)
   Nebularine + hydrogenphosphate <-> Purine + alpha-D-Ribose 1-phosphate  (cytosol)
   Genes: WP_002275683.1 or WP_002265629.1 or WP_032528412.1

12. Urate-3-ribonucleoside:orthophosphate D-ribosyltransferase (URNRT)
   hydrogenphosphate + Urate-3-ribonucleoside <-> alpha-D-Ribose 1-phosphate + Urate  (cytosol)
   Genes: WP_002268042.1 or SMU36_RS02190

13. 5-Nucleotidase (IMP) (NTD11), EC 3.1.3.5, 3.1.3.99
   Water + IMP -> Inosine + hydrogenphosphate  (cytosol)
   Genes: SMU36_RS00280
   Rhea 27721; KEGG R01126; MetaNetX MNXR102030

Genes: SMU36_RS06135, SMU36_RS06140, SMU36_RS00275, WP_002269340.1, SMU36_RS06270, WP_002275813.1, SMU36_RS00280, WP_002275683.1, WP_002265629.1, WP_032528412.1, SMU36_RS07580, SMU36_RS07590, WP_002268042.1, SMU36_RS02190, SMU36_RS08155